FNEB6-bin-2 (celawson87/reverseEcology): Lysine biosynthesis
Organism: an organism or community that the file does not name
4 reactions and 4 genes.
The model file names no subsystems; reactions are grouped by the subsystem or pathway that their identifiers have in BiGG, VMH, KEGG or MetaCyc, so a group may be only a fragment of its pathway.

1. LL-2,6-Diaminoheptanedioate 2-epimerase (rxn01974_c), EC 5.1.1.7
   LL-2,6-Diaminopimelate <-> meso-2,6-Diaminopimelate  (cytosol)
   Genes: FNEB6-bin-2_CDS_3043

2. UDP N acetylmuramoyl L alanyl D glutamate L meso 2 6 diaminoheptanedioate gamma ligase ADP forming (rxn02011_c), EC 6.3.2.13
   ATP + meso-2,6-Diaminopimelate + UDP-N-acetylmuramoyl-L-alanyl-D-glutamate -> ADP + Phosphate + H+ + UDP-N-acetylmuramoyl-L-alanyl-D-gamma-glutamyl-meso-2-6-diaminopimelate  (cytosol)
   Genes: FNEB6-bin-2_CDS_3143

3. meso 2 6 diaminoheptanedioate carboxy lyase L lysine forming (rxn00313_c), EC 4.1.1.20
   H+ + meso-2,6-Diaminopimelate -> CO2 + L-Lysine  (cytosol)
   Genes: FNEB6-bin-2_CDS_3708

4. Succinyl CoA 2 3 4 5 tetrahydropyridine 2 6 dicarboxylate N succinyltransferase (rxn03031_c), EC 2.3.1.117
   CoA + N-Succinyl-L-2-amino-6-oxopimelate -> H2O + Succinyl-CoA + tetrahydrodipicolinate  (cytosol)
   Genes: FNEB6-bin-2_CDS_2706 or FNEB6-bin-2_CDS_2706

Genes: FNEB6-bin-2_CDS_3043, FNEB6-bin-2_CDS_3143, FNEB6-bin-2_CDS_3708, FNEB6-bin-2_CDS_2706